One subsystem of SRR9222212.asm1 (Gibbons-Lab/2021_microbiome_course_data), a genome-scale metabolic model of an organism or community that the file does not name: 6 reactions and 3 genes.
The model file names no subsystems; reactions are grouped by the subsystem or pathway that their identifiers have in BiGG, VMH, KEGG or MetaCyc, so a group may be only a fragment of its pathway.

1. Benzyl alcohol dehydrogenase, EC 1.1.1.1, 1.1.1.21, 1.1.1.90
   Benzyl alcohol + NAD+ <=> Benzaldehyde + H+ + NADH  (cytosol)
   Genes: k141_187_55

2. Benzaldehyde dehydrogenase, EC 1.2.1.28, 1.2.1.29
   Benzaldehyde + H2O + NAD+ <=> Benzoate + 2 H+ + NADH  (cytosol)

3. Benzoate CoA ligase, EC 6.2.1.25
   ATP + Benzoate + CoA + 4 H+ => AMP + Benzoyl-CoA + Diphosphate  (cytosol)

4. Benzoylsuccinyl-CoA thiolase
   CoA + 4 H+ + O-Succinylbenzoyl-CoA <=> Benzoyl-CoA + Succinyl-CoA  (cytosol)

5. Benzylsuccinate synthase, EC 4.1.99.11
   Fumarate + Toluene <=> Benzylsuccinate  (cytosol)
   Genes: k141_22_4

6. 2-[hydroxy(phenyl)methyl]-succinyl-CoA dehydrogenase
   (Hydroxymethylphenyl)succinyl-CoA + NAD+ <=> H+ + NADH + O-Succinylbenzoyl-CoA  (cytosol)
   Genes: k141_78_14

Subsystem: Aromatic Compound degradation